Starch and sucrose metabolism in Komagataella pastoris (strain GS115 / ATCC 20864)
Subsystem of Path2Models BMID000000140620, a genome-scale metabolic model of Komagataella pastoris (strain GS115 / ATCC 20864). It holds 20 reactions and 23 genes.
The model assigns no subsystems; reactions are grouped by the KEGG pathway of their KEGG reaction, so a group may be only a fragment of its pathway. Arrows are two-way because the pipeline did not curate directions.

1. alpha-D-Glucose 6-phosphate ketol-isomerase (MNXR35757_i), EC 5.3.1.9
   beta-D-fructofuranose 6-phosphate(2-) ⇌ alpha-D-glucose 6-phosphate(2-)  (intracellular)
   Genes: PAS_chr3_0456

2. alpha-D-Glucose 1-phosphate 1,6-phosphomutase (MNXR34277_i), EC 5.4.2.10, 5.4.2.2, 5.4.2.5, 5.4.2.6, 5.4.2.8
   alpha-D-glucose 6-phosphate(2-) ⇌ alpha-D-glucose 1-phosphate(2-)  (intracellular)
   Genes: PAS_chr1_4_0264 or PAS_chr2_1_0771

3. UTP:alpha-D-glucose-1-phosphate uridylyltransferase (MNXR37123_i), EC 2.7.7.9
   H(+) + diphosphate(3-) + UDP-D-glucose(2-) ⇌ H(+) + UTP (3-) + alpha-D-glucose 1-phosphate(2-)  (intracellular)
   Genes: PAS_chr1_3_0122

4. 1,4-alpha-D-Glucan:orthophosphate alpha-D-glucosyltransferase (MNXR59323_i), EC 2.4.1.1
   linear maltodextrin + alpha-D-glucose 1-phosphate(2-) ⇌ starch + phosphate  (intracellular)
   Genes: PAS_chr2_1_0173

5. Dextrin 6-alpha-D-glucanohydrolase (MNXR59321_i), EC 3.2.1.33
   linear maltodextrin + alpha-D-glucose ⇌ starch + H2O  (intracellular)
   Genes: PAS_chr2_2_0437

6. 1,4-alpha-D-Glucan glucohydrolase (MNXR14893_i), EC 3.2.1.10, 3.2.1.3
   starch + H2O ⇌ starch + alpha-D-glucose  (intracellular)
   Genes: PAS_chr4_0579

7. ATP:alpha-D-glucose 6-phosphotransferase (MNXR14890_i), EC 2.7.1.1, 2.7.1.2
   H(+) + alpha-D-glucose 6-phosphate(2-) + ADP ⇌ ATP + alpha-D-glucose  (intracellular)
   Genes: PAS_chr1_4_0447 or PAS_chr1_4_0561 or PAS_chr3_1192 or PAS_chr4_0624

8. D-Glucoside glucohydrolase (MNXR59493_i), EC 3.2.1.21
   H2O + D-glucoside ⇌ a primary alcohol + alpha-D-glucose  (intracellular)
   Genes: PAS_chr4_0013

9. 1,4-alpha-D-Glucan glucohydrolase (MNXR15241_i), EC 3.2.1.58
   H2O + 1,3-beta-D-Glucan ⇌ 1,3-beta-D-Glucan + alpha-D-glucose  (intracellular)
   Genes: PAS_chr1_4_0426 or PAS_chr2_1_0454 or PAS_chr4_0692

10. UDP-glucose:glycogen 4-alpha-D-glucosyltransferase (MNXR59446_i), EC 2.4.1.34
   UDP + 1,3-beta-D-Glucan ⇌ 1,3-beta-D-Glucan + UDP-D-glucose(2-)  (intracellular)
   Genes: PAS_chr1_3_0225 or PAS_chr2_1_0263 or PAS_chr2_1_0661

11. UDPglucose:D-glucose-6-phosphate 1-alpha-D-glucosyltransferase (MNXR59394_i), EC 2.4.1.15
   H(+) + UDP + alpha,alpha-trehalose 6-phosphate(2-) ⇌ alpha-D-glucose 6-phosphate(2-) + UDP-D-glucose(2-)  (intracellular)
   Genes: PAS_c131_0017 or PAS_chr1_3_0054 or PAS_chr2_1_0739

12. alpha-D-Glucose 6-phosphate phosphohydrolase (MNXR14892_i), EC 3.1.3.9
   H2O + alpha-D-glucose 6-phosphate(2-) ⇌ phosphate + alpha-D-glucose  (intracellular)
   Genes: PAS_chr1_4_0447 or PAS_chr1_4_0561 or PAS_chr3_1192 or PAS_chr4_0624

13. maltose glucohydrolase (MNXR14508_i), EC 3.2.1.20
   maltose + H2O ⇌ 2 alpha-D-glucose  (intracellular)
   Genes: PAS_chr2_2_0437

14. UDP-glucose:glycogen 4-alpha-D-glucosyltransferase (MNXR59130_i), EC 2.4.1.11
   UDP + linear maltodextrin ⇌ UDP-D-glucose(2-) + linear maltodextrin  (intracellular)
   Genes: PAS_chr3_0781

15. 1,4-alpha-D-Glucan:1,4-alpha-D-glucan 4-alpha-D-glycosyltransferase (MNXR59801_i), EC 2.4.1.25
   maltose ⇌ D-glucopyranose + linear maltodextrin  (intracellular)
   Genes: PAS_chr2_2_0437

16. alpha,alpha-trehalose glucohydrolase (MNXR5123_i), EC 3.2.1.28
   alpha,alpha-trehalose + H2O ⇌ 2 D-glucopyranose  (intracellular)
   Genes: PAS_chr4_0816

17. ATP:D-fructose 6-phosphotransferase (MNXR35952_i), EC 2.7.1.1, 2.7.1.4
   H(+) + ADP + beta-D-fructofuranose 6-phosphate(2-) ⇌ beta-D-fructofuranose + ATP  (intracellular)
   Genes: PAS_chr1_4_0447 or PAS_chr1_4_0561 or PAS_chr3_1192 or PAS_chr4_0624

18. cellobiose glucohydrolase (MNXR14507_i), EC 3.2.1.21
   H2O + cellobiose ⇌ 2 beta-D-glucose  (intracellular)
   Genes: PAS_chr4_0013

19. 1,4-beta-D-Glucan glucohydrolase (MNXR35780_i), EC 3.2.1.21
   H2O + Cellulose ⇌ beta-D-glucose + Cellulose  (intracellular)
   Genes: PAS_chr4_0013

20. Trehalose-6-phosphate phosphohydrolase (MNXR5121_i), EC 3.1.3.12
   H2O + alpha,alpha-trehalose 6-phosphate(2-) ⇌ alpha,alpha-trehalose + phosphate  (intracellular)
   Genes: PAS_chr1_3_0054 or PAS_chr2_1_0739